Inositol phosphate metabolism in Thermotoga maritima (strain ATCC 43589 / MSB8 / DSM 3109 / JCM 10099)
Subsystem of Path2Models BMID000000140535, a genome-scale metabolic model of Thermotoga maritima (strain ATCC 43589 / MSB8 / DSM 3109 / JCM 10099). It holds 7 reactions and 7 genes.
The model assigns no subsystems; reactions are grouped by the KEGG pathway of their KEGG reaction, so a group may be only a fragment of its pathway. Arrows are two-way because the pipeline did not curate directions.

1. D-glyceraldehyde-3-phosphate aldose-ketose-isomerase (MNXR5115_i), EC 5.3.1.1
   glycerone phosphate <=> D-glyceraldehyde 3-phosphate  (intracellular)
   Genes: TM0689 or MetaCyc_GC6P_715_MONOMER
   KEGG R01015

2. 1D-myo-inositol-3-phosphate lyase (isomerizing) (MNXR60386_i), EC 5.5.1.4
   beta-D-glucose 6-phosphate(2-) <=> 1D-myo-inositol 3-phosphate(2-)  (intracellular)
   Genes: TM1419 or MetaCyc_GC6P_1457_MONOMER
   KEGG R07324

3. 1D-myo-Inositol 3-phosphate phosphohydrolase (MNXR3546_i), EC 3.1.3.25
   H2O + 1D-myo-inositol 3-phosphate(2-) <=> myo-inositol + phosphate  (intracellular)
   Genes: TM1415 or MetaCyc_GC6P_1452_MONOMER
   KEGG R01187

4. myo-Inositol:NAD+ 2-oxidoreductase (MNXR3109_i), EC 1.1.1.18
   H(+) + NADH(2-) + 2,4,6/3,5-pentahydroxycyclohexanone <=> myo-inositol + NAD(+)  (intracellular)
   Genes: TM0414
   KEGG R01183

5. 1D-myo-Inositol 4-phosphate phosphohydrolase (MNXR3547_i), EC 3.1.3.25
   H2O + 1D-myo-inositol 4-phosphate(2-) <=> myo-inositol + phosphate  (intracellular)
   Genes: TM1415
   KEGG R01186

6. 1D-myo-Inositol 1-phosphate phosphohydrolase (MNXR3542_i), EC 3.1.3.25
   H2O + 1D-myo-inositol 1-phosphate(2-) <=> myo-inositol + phosphate  (intracellular)
   Genes: TM1415 or MetaCyc_GC6P_1452_MONOMER
   KEGG R01185

7. D-chiro-inositol:NAD+ oxidoreductase (MNXR36685_i), EC 1.1.1.18, 1.1.1.n6
   H(+) + NADH(2-) + 2D-2,3,5/4,6-pentahydroxycyclohexanone <=> 1D-chiro-inositol + NAD(+)  (intracellular)
   Genes: TM0414
   KEGG R09951